AGORA2 Vibrio mimicus CAIM 602: Valine, leucine, and isoleucine metabolism
Organism: Vibrio mimicus CAIM 602
32 reactions and 35 genes.

- L-2-aminoadipate(1-) + 3 ATP + L-cysteine + Water + L-valine <-> 3 AMP + delta(L-2-Aminoadipyl)-L-cysteinyl-D-valine + 3 proton + 3 Diphosphate in the cytosol. L-2-aminohexanedioate:L-cysteine:L-valine ligase (AMP-forming, valine-inverting), encoded by gshB [WP_000593303.1].
- L-leucine <-> (3R)-beta-Leucine in the cytosol. (2S)-alpha-Leucine 2,3-aminomutase, encoded by D908_RS12925.
- (R)-2,3-Dihydroxy-3-methylbutanoate -> 3-methyl-2-oxobutanoate + Water in the cytosol. dihydroxy-acid dehydratase (2,3-dihydroxy-3-methylbutanoate) (EC 4.2.1.9), encoded by 1259812.3.1742.peg.
- 3-Carboxy-3-hydroxy-4-methylpentanoate + Coenzyme A + proton <-> 3-methyl-2-oxobutanoate + Acetyl-CoA + Water in the cytosol. 3-methyl-2-oxobutanoate synthase (EC 2.3.3.13, 4.1.3.12), encoded by 1259812.3.2733.peg.
- 2-Oxoglutarate + L-valine <-> 3-methyl-2-oxobutanoate + L-glutamate in the cytosol. Valine Transaminase (EC 2.6.1.42, 2.6.1.6), encoded by 1259812.3.1741_18.peg.
- Pyruvate + L-valine <-> 3-methyl-2-oxobutanoate + L-alanine in the cytosol. Valine-pyruvate aminotransferase, reversible (EC 2.6.1.66), encoded by 1259812.3.1752.peg or 1259812.3.1753.peg.
- 2-Oxoglutarate + L-isoleucine <-> 3-methyl-2-oxopentanoate + L-glutamate in the cytosol. Isoleucine Transaminase (EC 2.6.1.42), encoded by 1259812.3.1741_18.peg.
- 3-methyl-2-oxopentanoate + Coenzyme A + Nicotinamide adenine dinucleotide -> 2-methylbutanoyl-CoA(4-) + Carbon dioxide + Nicotinamide adenine dinucleotide - reduced in the cytosol. 2-oxoisovalerate dehydrogenase (acylating; 3-methyl-2-oxopentanoate) (EC 1.2.1.25), no gene assigned.
- 2 2-methylbutanoyl-CoA(4-) + O2 -> 2 2-methylcrotonoyl-CoA(4-) + 2 Water in the cytosol. (S)-2-methylbutanoyl-CoA:oxygen 2,3-oxidoreductase (EC 1.3.8.1), encoded by D908_RS17320 or D908_RS13945.
- 2-Oxoglutarate + L-leucine <-> 4-methyl-2-oxopentanoate + L-glutamate in the cytosol. Leucine Transaminase (EC 2.6.1.42, 2.6.1.6, 2.6.1.67), encoded by 1259812.3.1741_18.peg.
- 4-methyl-2-oxopentanoate + Coenzyme A + Nicotinamide adenine dinucleotide <-> Carbon dioxide + Isovaleryl-CoA + Nicotinamide adenine dinucleotide - reduced in the cytosol. 2-oxoisovalerate dehydrogenase (acylating; 4-methyl-2-oxopentaoate) (EC 1.2.1.25), no gene assigned.
- 3-hydroxy-2-methylpropanoate + Nicotinamide adenine dinucleotide -> 2-methyl-3-oxopropanoate + proton + Nicotinamide adenine dinucleotide - reduced in the cytosol. 3 hydroxyisobutyrate dehydrogenase (EC 1.1.1.31), encoded by WP_005523793.1 or (D908_RS10735 or D908_RS00765) or WP_005523793.1.
- D-erythro-3-Methylmalate + Nicotinamide adenine dinucleotide -> 2-Oxobutanoate + Carbon dioxide + Nicotinamide adenine dinucleotide - reduced in the cytosol. (2R,3S)-3-methylmalate:NAD+ oxidoreductase, encoded by 1259812.3.2734.peg.
- 2-Oxobutanoate + Hydroxy ethyl Thiamin diphosphate <-> (S)-2-Aceto-2-hydroxybutanoate + Thiamine diphosphate in the cytosol. (S)-2-Aceto-2-hydroxybutanoate pyruvate-lyase (carboxylating) (EC 2.2.1.6), encoded by 1259812.3.1739_6.peg or 1259812.3.1740_7.peg or 1259812.3.2726_7.peg or 1259812.3.2727_6.peg.
- (S)-2-Aceto-2-hydroxybutanoate <-> (R)-3-Hydroxy-3-methyl-2-oxopentanoate in the cytosol. (S)-2-Aceto-2-hydroxybutanoate isomerase (EC 1.1.1.86, 5.4.99.3), encoded by (ilvC [WP_005524939.1] or D908_RS08135) or (D908_RS08135 or ilvC [WP_005524939.1]).
- (R)-2,3-Dihydroxy-3-methylpentanoate + Nicotinamide adenine dinucleotide phosphate <-> (R)-3-Hydroxy-3-methyl-2-oxopentanoate + proton + Nicotinamide adenine dinucleotide phosphate - reduced in the cytosol. (R)-2,3-Dihydroxy-3-methylpentanoate:NADP+ oxidoreductase (EC 1.1.1.86), encoded by (D908_RS08135 or ilvC [WP_005524939.1]) or (D908_RS08135 or ilvC [WP_005524939.1]).
- (S)-2-Aceto-2-hydroxybutanoate + proton + Nicotinamide adenine dinucleotide phosphate - reduced <-> (R)-2,3-Dihydroxy-3-methylpentanoate + Nicotinamide adenine dinucleotide phosphate in the cytosol. ketol-acid reductoisomerase (2-Acetolactate) (EC 1.1.1.86), encoded by 1259812.3.2366.peg.
- (R)-2,3-Dihydroxy-3-methylpentanoate -> 3-methyl-2-oxopentanoate + Water in the cytosol. Dihydroxy-acid dehydratase (2,3-dihydroxy-3-methylpentanoate) (EC 4.2.1.9), encoded by 1259812.3.1742.peg.
- proton + Pyruvate + Thiamine diphosphate -> Carbon dioxide + Hydroxy ethyl Thiamin diphosphate in the cytosol. pyruvatethiamin diphosphate acetaldehydetransferase (EC 2.2.1.6), encoded by ((D908_RS10975 or D908_RS06495) and (D908_RS10970 or D908_RS06500 or ilvN [WP_001215918.1])) or D908_RS16545 or ilvM [WP_001190201.1].
- (S)-2-Acetolactate + Thiamine diphosphate <-> Hydroxy ethyl Thiamin diphosphate + Pyruvate in the cytosol. 2-Acetolactate pyruvate-lyase (carboxylating) (EC 2.2.1.6), encoded by 1259812.3.1739_6.peg or 1259812.3.1740_7.peg or 1259812.3.2726_7.peg or 1259812.3.2727_6.peg.
- proton + 2 Pyruvate -> (S)-2-Acetolactate + Carbon dioxide in the cytosol. acetolactate synthase (EC 2.2.1.6), encoded by ilvM [WP_001190201.1].
- (S)-2-Acetolactate <-> 2-Oxo-3-hydroxyisovalerate in the cytosol. (S)-2-Acetolactate isomerase (EC 5.4.99.3, 1.1.1.86), encoded by 1259812.3.2366.peg.
- (R)-2,3-Dihydroxy-3-methylbutanoate + Nicotinamide adenine dinucleotide phosphate <-> 2-Oxo-3-hydroxyisovalerate + proton + Nicotinamide adenine dinucleotide phosphate - reduced in the cytosol. ketol-acid reductoisomerase (2,3-dihydroxy-3-methylbutanoate) (EC 1.1.1.86), encoded by 1259812.3.2366.peg.
- (R)-2,3-Dihydroxy-3-methylbutanoate + Nicotinamide adenine dinucleotide phosphate <-> (S)-2-Acetolactate + proton + Nicotinamide adenine dinucleotide phosphate - reduced in the cytosol. ketol-acid reductoisomerase (2,3-dihydroxy-3-methylbutanoate) (EC 1.1.1.86), encoded by 1259812.3.2366.peg.
- S-Acetyldihydrolipoamide + Thiamine diphosphate -> Hydroxy ethyl Thiamin diphosphate + lipoamide in the cytosol. Lipoamide synthase (EC 1.2.4.1), encoded by D908_RS16545.
- 3-Carboxy-2-hydroxy-4-methylpentanoate + Nicotinamide adenine dinucleotide <-> 3-Carboxy-4-methyl-2-oxopentanoate + proton + Nicotinamide adenine dinucleotide - reduced in the cytosol. 3-isopropylmalate dehydrogenase (EC 1.1.1.85), encoded by 1259812.3.2734.peg.
- 3-Carboxy-4-methyl-2-oxopentanoate + proton -> 4-methyl-2-oxopentanoate + Carbon dioxide in the cytosol. 2-Oxo-4-methyl-3-carboxypentanoate decarboxylation (EC 1.1.1.85), no gene assigned.
- 3-Carboxy-2-hydroxy-4-methylpentanoate <-> 2-Isopropylmaleate + Water in the cytosol. 3-isopropylmalate dehydratase (EC 4.2.1.33), encoded by 1259812.3.2735_15.peg or 1259812.3.2736_16.peg.
- 2-Isopropylmaleate + Water <-> 3-Carboxy-3-hydroxy-4-methylpentanoate in the cytosol. 2-isopropylmalate hydratase (EC 4.2.1.33), encoded by 1259812.3.2735_15.peg or 1259812.3.2736_16.peg.
- 2-methylacetoacetyl-CoA(4-) + Coenzyme A -> Acetyl-CoA + Propanoyl-CoA in the cytosol. 2-Methylacetyl-CoA thiolase (EC 2.3.1.16), encoded by fadA [WP_005524227.1] or D908_RS10740 or D908_RS05655 or fadI [WP_005527754.1] or D908_RS00770.
- L-erythro-3-Methylmalyl-CoA <-> Water + proton + Mesaconyl-CoA in the cytosol. (2R,3S)-2-methylmalyl-CoA hydro-lyase (2-methylfumaryl-CoA-forming), encoded by D908_RS00765 or D908_RS10735.
- proton + L-valine <-> Carbon dioxide + Isobutylamine in the cytosol. L-Valine carboxy-lyase, encoded by DYA86_RS12260 [WP_005524781.1].